997873.77 (emmamglass/PATHGENN): fatty acid beta-oxidation II (peroxisome)
Organism: Bacteroides caccae CL03T12C61
3 reactions and 3 genes.
The model file names no subsystems; reactions are grouped by the subsystem or pathway that their identifiers have in BiGG, VMH, KEGG or MetaCyc, so a group may be only a fragment of its pathway.
Gene identifiers with a prefix, such as laj:A0128_11770, appear to be sequence matches in KEGG and can belong to other species.

reaction | equation | compartment | EC | gene rule | PMID
Acyl-Coa Oxidase | Myristoyl-CoA + O2 => (2E)-Tetradecenoyl-CoA + H2O2 | cytosol | 1.3.3.6 | laj:A0128_11770 or dml:Dmul_11600 | -
Acyl-Coa Oxidase | Palmitoyl-CoA + O2 => (2E)-Hexadecenoyl-CoA + H2O2 | cytosol | 1.3.3.6 | laj:A0128_11770 or dml:Dmul_11600 | -
Acyl-Coa Oxidase | Hexanoyl-CoA + O2 => (2E)-Hexenoyl-CoA + H2O2 | cytosol | 1.3.3.6 | laj:A0128_11770 or dml:Dmul_11600 or ctc:CTC_01387 | -